Reactions with no subsystem in an organism or community that the file does not name (part 36 of 112)
Subsystem of modelKMX_HSA (edkerk/pcSecYeastSpecies), a genome-scale metabolic model of an organism or community that the file does not name. It holds 17131 reactions and 738 genes.

- 674 ATP + 674 H2O + KLMA 70007 subunit → 674 H+ + 674 ADP + 674 phosphate + 51 L-glycine + 47 L-serine + 18 L-glutamate + 7 L-glutamine + 14 L-aspartate + 45 L-alanine + 26 L-asparagine + 18 L-arginine + 30 L-threonine + 14 L-cysteine + 15 L-tryptophan + 19 L-methionine + 48 L-leucine + 38 L-valine + 36 L-isoleucine + 14 L-lysine + 16 L-proline + 7 L-histidine + 34 L-phenylalanine + 23 L-tyrosine in the cytoplasm. r_KLMA_70007_subunit_degradation, no gene assigned.
- KLMA_70007_misf → KLMA_70007_misf2 in the endoplasmic reticulum. KLMA_70007_cycle_accumulation, no gene assigned.
- KLMA_70007[Golgi] → KLMA 70007 mature[Golgi] in the Golgi. KLMA_70007 Mature, no gene assigned.
- KLMA_70045_OG_M1_M9_misf → KLMA_70045_OG_M1_M9_misf_G1 in the endoplasmic reticulum. KLMA 70045 OG M1 M9 ERAD2B, no gene assigned.
- KLMA_70045_OG_M1_M9_misf_G3 → KLMA_70045_OG_M1_M9_misf_G4 in the endoplasmic reticulum. KLMA 70045 OG M1 M9 GPImisfoldII, no gene assigned.
- KLMA_70045_OG_M1_M9_misf_G4 → KLMA_70045_OG_M1_M9_misf_G5 in the endoplasmic reticulum. KLMA 70045 OG M1 M9 sec Cue1p Ubc6p Ubc7p Hrd1p Hrd3p Der1p complex, no gene assigned.
- KLMA_70045_OG_M1_M9_misf_G4 → KLMA_70045_OG_M1_M9_misf_G5 in the endoplasmic reticulum. KLMA 70045 OG M1 M9 ERADM2 sec Cue1p Ubc6p Ubc7p Doa10p complex, no gene assigned.
- KLMA 70045 misfolding → KLMA 70045 subunit in the cytoplasm. KLMA_70045_degradation_misfolding_c, no gene assigned.
- 757 ATP + 757 H2O + KLMA 70045 subunit → 757 H+ + 757 ADP + 757 phosphate + 44 L-glycine + 25 L-serine + 38 L-glutamate + 20 L-glutamine + 39 L-aspartate + 23 L-alanine + 35 L-asparagine + 12 L-arginine + 42 L-threonine + 3 L-cysteine + 7 L-tryptophan + 17 L-methionine + 52 L-leucine + 45 L-valine + 34 L-isoleucine + 28 L-lysine + 34 L-proline + 25 L-histidine + 33 L-phenylalanine + 28 L-tyrosine in the cytoplasm. r_KLMA_70045_subunit_degradation, no gene assigned.
- KLMA_70045_OG_M1_M9_misf → KLMA_70045_OG_M1_M9_misf2 in the endoplasmic reticulum. KLMA 70045 OG M1 M9 cycle accumulation, no gene assigned.
- 8 GDP-alpha-D-mannose[Golgi] + KLMA 70045 OG M1 M8[Golgi] → 8 GDP[Golgi] + KLMA 70045 OG M1 M8 GNG G1[Golgi] in the Golgi. KLMA 70045 OG M1 M8 GLNG Golgi N linked glycosylation I sec Och1p complex, no gene assigned.
- 8 GDP-alpha-D-mannose[Golgi] + KLMA 70045 OG M1 M8 GNG G1[Golgi] → 8 GDP[Golgi] + KLMA 70045 OG M1 M8 GNG G2[Golgi] in the Golgi. KLMA 70045 OG M1 M8 GLNG Golgi N linked glycosylation II sec MPOLI complex, no gene assigned.
- 62.4 GDP-alpha-D-mannose[Golgi] + KLMA 70045 OG M1 M8 GNG G2[Golgi] → 62.4 GDP[Golgi] + KLMA 70045 OG M1 M8 GNG G3[Golgi] in the Golgi. KLMA 70045 OG M1 M8 GLNG Golgi N linked glycosylation III sec MPoLII complex, no gene assigned.
- 8 GDP-alpha-D-mannose[Golgi] + KLMA 70045 OG M1 M8 GNG G3[Golgi] → 8 GDP[Golgi] + KLMA 70045 OG M1 M8 GNG G4[Golgi] in the Golgi. KLMA 70045 OG M1 M8 GLNG Golgi N linked glycosylation II sec Mnn1p Mnn2p Mnn5p complex, no gene assigned.
- 3 GDP-alpha-D-mannose[Golgi] + KLMA 70045 OG M1 M8 GNG G4[Golgi] → 3 GDP[Golgi] + KLMA 70045 OG M1 M8 GNG G4 GOG G1[Golgi] in the Golgi. KLMA 70045 OG M1 M8 GNG G4 GLOG Golgi O linked manosylation I sec Kre2p ktr1p ktr3p complex, no gene assigned.
- 2 GDP-alpha-D-mannose[Golgi] + KLMA 70045 OG M1 M8 GNG G4 GOG G1[Golgi] → 2 GDP[Golgi] + KLMA 70045 OG M1 M8 GNG G4 GOG G2[Golgi] in the Golgi. KLMA 70045 OG M1 M8 GNG G4 GLOG Golgi O linked manosylation II sec Mnn1p complex, no gene assigned.
- KLMA 70045 OG M1 M8 GNG G4 GOG G2[Golgi] → KLMA 70045 OG M1 M8 GNG G4 GOG G2 mature[Golgi] in the Golgi. KLMA_70045_OG_M1_M8_GNG_G4_GOG_G2 Mature, no gene assigned.
- KLMA_70045_mature → KLMA_70045_folding in the endoplasmic reticulum. KLMA_70045_OG_M1_M8_GNG_G4_GOG_G2_mature_GLER3_final demand, no gene assigned.
- KLMA_70050_M9_misf → KLMA_70050_M9_misf_G1 in the endoplasmic reticulum. KLMA 70050 M9 ERAD2B, no gene assigned.
- KLMA_70050_M9_misf_G3 → KLMA_70050_M9_misf_G4 in the endoplasmic reticulum. KLMA 70050 M9 GPImisfoldII, no gene assigned.
- KLMA_70050_M9_misf_G4 → KLMA_70050_M9_misf_G5 in the endoplasmic reticulum. KLMA_70050_M9_Survaliancecplx formation of misfoled protein_Yos9p_Hrd3p_Hrd1p_Usa1p_Der1p, no gene assigned.
- KLMA 70050 misfolding → KLMA 70050 subunit in the cytoplasm. KLMA_70050_degradation_misfolding_c, no gene assigned.
- 621 ATP + 621 H2O + KLMA 70050 subunit → 621 H+ + 621 ADP + 621 phosphate + 34 L-glycine + 47 L-serine + 27 L-glutamate + 11 L-glutamine + 13 L-aspartate + 23 L-alanine + 16 L-asparagine + 12 L-arginine + 26 L-threonine + 8 L-cysteine + 10 L-tryptophan + 21 L-methionine + 59 L-leucine + 32 L-valine + 52 L-isoleucine + 22 L-lysine + 14 L-proline + 7 L-histidine + 32 L-phenylalanine + 13 L-tyrosine in the cytoplasm. r_KLMA_70050_subunit_degradation, no gene assigned.
- KLMA_70050_M9_misf → KLMA_70050_M9_misf2 in the endoplasmic reticulum. KLMA 70050 M9 cycle accumulation, no gene assigned.
- GDP-alpha-D-mannose[Golgi] + KLMA 70050 M8[Golgi] → GDP[Golgi] + KLMA 70050 M8 GNG G1[Golgi] in the Golgi. KLMA 70050 M8 GLNG Golgi N linked glycosylation I sec Och1p complex, no gene assigned.
- GDP-alpha-D-mannose[Golgi] + KLMA 70050 M8 GNG G1[Golgi] → GDP[Golgi] + KLMA 70050 M8 GNG G2[Golgi] in the Golgi. KLMA 70050 M8 GLNG Golgi N linked glycosylation II sec MPOLI complex, no gene assigned.
- 7.8 GDP-alpha-D-mannose[Golgi] + KLMA 70050 M8 GNG G2[Golgi] → 7.8 GDP[Golgi] + KLMA 70050 M8 GNG G3[Golgi] in the Golgi. KLMA 70050 M8 GLNG Golgi N linked glycosylation III sec MPoLII complex, no gene assigned.
- GDP-alpha-D-mannose[Golgi] + KLMA 70050 M8 GNG G3[Golgi] → GDP[Golgi] + KLMA 70050 M8 GNG G4[Golgi] in the Golgi. KLMA 70050 M8 GLNG Golgi N linked glycosylation II sec Mnn1p Mnn2p Mnn5p complex, no gene assigned.
- KLMA 70050 M8 GNG G4[Golgi] → KLMA 70050 M8 GNG G4 mature[Golgi] in the Golgi. KLMA_70050_M8_GNG_G4 Mature, no gene assigned.
- KLMA 70077 peptide → KLMA 70077 folding in the mitochondrion. KLMA_70077 folding into m, no gene assigned.
- KLMA 70077 folding → KLMA 70077 misfolding in the mitochondrion. KLMA_70077 Misfolding, no gene assigned.
- KLMA 70077 misfolding → KLMA 70077 subunit in the mitochondrion. KLMA_70077 Misfolding, no gene assigned.
- KLMA_70083_misf → KLMA_70083_misf_G1 in the endoplasmic reticulum. KLMA_70083_ERAD2B, no gene assigned.
- KLMA_70083_misf_G1 → KLMA_70083_misf_G2 in the endoplasmic reticulum. KLMA_70083_ER no real function3, no gene assigned.
- KLMA_70083_misf_G2 → KLMA_70083_misf_G3 in the endoplasmic reticulum. KLMA_70083_ER no real function4, no gene assigned.
- KLMA_70083_misf_G3 → KLMA_70083_misf_G4 in the endoplasmic reticulum. KLMA 70083 GPImisfoldII, no gene assigned.
- KLMA_70083_misf_G4 → KLMA_70083_misf_G5 in the endoplasmic reticulum. KLMA_70083_Survaliancecplx formation of misfoled protein_Yos9p_Hrd3p_Hrd1p_Usa1p_Der1p, no gene assigned.
- KLMA 70083 misf G6 → KLMA 70083 misfolding in the cytoplasm. KLMA 70083 ERAD sec Dsk2p Rad23p Uba1p complex, no gene assigned.
- KLMA 70083 misfolding → KLMA 70083 subunit in the cytoplasm. KLMA_70083_degradation_misfolding_c, no gene assigned.
- 824 ATP + 824 H2O + KLMA 70083 subunit → 824 H+ + 824 ADP + 824 phosphate + 36 L-glycine + 56 L-serine + 29 L-glutamate + 16 L-glutamine + 23 L-aspartate + 45 L-alanine + 29 L-asparagine + 24 L-arginine + 44 L-threonine + 7 L-cysteine + 18 L-tryptophan + 16 L-methionine + 60 L-leucine + 56 L-valine + 40 L-isoleucine + 28 L-lysine + 23 L-proline + 14 L-histidine + 44 L-phenylalanine + 27 L-tyrosine in the cytoplasm. r_KLMA_70083_subunit_degradation, no gene assigned.
- KLMA_70083_misf → KLMA_70083_misf2 in the endoplasmic reticulum. KLMA_70083_cycle_accumulation, no gene assigned.
- KLMA_70083[Golgi] → KLMA 70083 mature[Golgi] in the Golgi. KLMA_70083 Mature, no gene assigned.
- KLMA_70086_M9_misf → KLMA_70086_M9_misf_G1 in the endoplasmic reticulum. KLMA 70086 M9 ERAD2B, no gene assigned.
- KLMA_70086_M9_misf_G3 → KLMA_70086_M9_misf_G4 in the endoplasmic reticulum. KLMA 70086 M9 GPImisfoldII, no gene assigned.
- KLMA_70086_M9_misf_G4 → KLMA_70086_M9_misf_G5 in the endoplasmic reticulum. KLMA_70086_M9_Survaliancecplx formation of misfoled protein_Yos9p_Hrd3p_Hrd1p_Usa1p_Der1p, no gene assigned.
- KLMA 70086 misfolding → KLMA 70086 subunit in the cytoplasm. KLMA_70086_degradation_misfolding_c, no gene assigned.
- 724 ATP + 724 H2O + KLMA 70086 subunit → 724 H+ + 724 ADP + 724 phosphate + 40 L-glycine + 28 L-serine + 52 L-glutamate + 16 L-glutamine + 27 L-aspartate + 35 L-alanine + 28 L-asparagine + 26 L-arginine + 36 L-threonine + 9 L-cysteine + 5 L-tryptophan + 13 L-methionine + 57 L-leucine + 44 L-valine + 34 L-isoleucine + 32 L-lysine + 24 L-proline + 20 L-histidine + 18 L-phenylalanine + 14 L-tyrosine in the cytoplasm. r_KLMA_70086_subunit_degradation, no gene assigned.
- KLMA_70086_M9_misf → KLMA_70086_M9_misf2 in the endoplasmic reticulum. KLMA 70086 M9 cycle accumulation, no gene assigned.
- 5 GDP-alpha-D-mannose[Golgi] + KLMA 70086 M8[Golgi] → 5 GDP[Golgi] + KLMA 70086 M8 GNG G1[Golgi] in the Golgi. KLMA 70086 M8 GLNG Golgi N linked glycosylation I sec Och1p complex, no gene assigned.
- 5 GDP-alpha-D-mannose[Golgi] + KLMA 70086 M8 GNG G1[Golgi] → 5 GDP[Golgi] + KLMA 70086 M8 GNG G2[Golgi] in the Golgi. KLMA 70086 M8 GLNG Golgi N linked glycosylation II sec MPOLI complex, no gene assigned.
- 39 GDP-alpha-D-mannose[Golgi] + KLMA 70086 M8 GNG G2[Golgi] → 39 GDP[Golgi] + KLMA 70086 M8 GNG G3[Golgi] in the Golgi. KLMA 70086 M8 GLNG Golgi N linked glycosylation III sec MPoLII complex, no gene assigned.
- 5 GDP-alpha-D-mannose[Golgi] + KLMA 70086 M8 GNG G3[Golgi] → 5 GDP[Golgi] + KLMA 70086 M8 GNG G4[Golgi] in the Golgi. KLMA 70086 M8 GLNG Golgi N linked glycosylation II sec Mnn1p Mnn2p Mnn5p complex, no gene assigned.
- KLMA 70086 M8 GNG G4[Golgi] → KLMA 70086 M8 GNG G4 mature[Golgi] in the Golgi. KLMA_70086_M8_GNG_G4 Mature, no gene assigned.
- KLMA_70104_M9_misf → KLMA_70104_M9_misf_G1 in the endoplasmic reticulum. KLMA 70104 M9 ERAD2B, no gene assigned.
- KLMA_70104_M9_misf_G3 → KLMA_70104_M9_misf_G4 in the endoplasmic reticulum. KLMA 70104 M9 GPImisfoldII, no gene assigned.
- KLMA_70104_M9_misf_G4 → KLMA_70104_M9_misf_G5 in the endoplasmic reticulum. KLMA_70104_M9_Survaliancecplx formation of misfoled protein_Yos9p_Hrd3p_Hrd1p_Usa1p_Der1p, no gene assigned.
- KLMA 70104 misfolding → KLMA 70104 subunit in the cytoplasm. KLMA_70104_degradation_misfolding_c, no gene assigned.
- 900 ATP + 900 H2O + KLMA 70104 subunit → 900 H+ + 900 ADP + 900 phosphate + 44 L-glycine + 44 L-serine + 23 L-glutamate + 14 L-glutamine + 32 L-aspartate + 49 L-alanine + 28 L-asparagine + 29 L-arginine + 40 L-threonine + 18 L-cysteine + 13 L-tryptophan + 20 L-methionine + 45 L-leucine + 65 L-valine + 50 L-isoleucine + 39 L-lysine + 24 L-proline + 26 L-histidine + 50 L-phenylalanine + 41 L-tyrosine in the cytoplasm. r_KLMA_70104_subunit_degradation, no gene assigned.
- KLMA_70104_M9_misf → KLMA_70104_M9_misf2 in the endoplasmic reticulum. KLMA 70104 M9 cycle accumulation, no gene assigned.
- 6 GDP-alpha-D-mannose[Golgi] + KLMA 70104 M8[Golgi] → 6 GDP[Golgi] + KLMA 70104 M8 GNG G1[Golgi] in the Golgi. KLMA 70104 M8 GLNG Golgi N linked glycosylation I sec Och1p complex, no gene assigned.
- 6 GDP-alpha-D-mannose[Golgi] + KLMA 70104 M8 GNG G1[Golgi] → 6 GDP[Golgi] + KLMA 70104 M8 GNG G2[Golgi] in the Golgi. KLMA 70104 M8 GLNG Golgi N linked glycosylation II sec MPOLI complex, no gene assigned.
- 46.8 GDP-alpha-D-mannose[Golgi] + KLMA 70104 M8 GNG G2[Golgi] → 46.8 GDP[Golgi] + KLMA 70104 M8 GNG G3[Golgi] in the Golgi. KLMA 70104 M8 GLNG Golgi N linked glycosylation III sec MPoLII complex, no gene assigned.
- 6 GDP-alpha-D-mannose[Golgi] + KLMA 70104 M8 GNG G3[Golgi] → 6 GDP[Golgi] + KLMA 70104 M8 GNG G4[Golgi] in the Golgi. KLMA 70104 M8 GLNG Golgi N linked glycosylation II sec Mnn1p Mnn2p Mnn5p complex, no gene assigned.
- KLMA 70104 M8 GNG G4[Golgi] → KLMA 70104 M8 GNG G4 mature[Golgi] in the Golgi. KLMA_70104_M8_GNG_G4 Mature, no gene assigned.
- KLMA_70145_misf → KLMA_70145_misf_G1 in the endoplasmic reticulum. KLMA_70145_ERAD2B, no gene assigned.
- KLMA_70145_misf_G1 → KLMA_70145_misf_G2 in the endoplasmic reticulum. KLMA_70145_ER no real function3, no gene assigned.
- KLMA_70145_misf_G2 → KLMA_70145_misf_G3 in the endoplasmic reticulum. KLMA_70145_ER no real function4, no gene assigned.
- KLMA_70145_misf_G3 → KLMA_70145_misf_G4 in the endoplasmic reticulum. KLMA 70145 GPImisfoldII, no gene assigned.
- KLMA_70145_misf_G4 → KLMA_70145_misf_G5 in the endoplasmic reticulum. KLMA_70145_Survaliancecplx formation of misfoled protein_Yos9p_Hrd3p_Hrd1p_Usa1p_Der1p, no gene assigned.
- KLMA 70145 misf G6 → KLMA 70145 misfolding in the cytoplasm. KLMA 70145 ERAD sec Dsk2p Rad23p Uba1p complex, no gene assigned.
- KLMA 70145 misfolding → KLMA 70145 subunit in the cytoplasm. KLMA_70145_degradation_misfolding_c, no gene assigned.
- 876 ATP + 876 H2O + KLMA 70145 subunit → 876 H+ + 876 ADP + 876 phosphate + 46 L-glycine + 42 L-serine + 35 L-glutamate + 19 L-glutamine + 32 L-aspartate + 57 L-alanine + 27 L-asparagine + 41 L-arginine + 29 L-threonine + 15 L-cysteine + 15 L-tryptophan + 23 L-methionine + 65 L-leucine + 42 L-valine + 40 L-isoleucine + 29 L-lysine + 28 L-proline + 13 L-histidine + 56 L-phenylalanine + 21 L-tyrosine in the cytoplasm. r_KLMA_70145_subunit_degradation, no gene assigned.
- KLMA_70145_misf → KLMA_70145_misf2 in the endoplasmic reticulum. KLMA_70145_cycle_accumulation, no gene assigned.
- KLMA_70145[Golgi] → KLMA 70145 mature[Golgi] in the Golgi. KLMA_70145 Mature, no gene assigned.
- KLMA_70152_OG_M1_M9_misf → KLMA_70152_OG_M1_M9_misf_G1 in the endoplasmic reticulum. KLMA 70152 OG M1 M9 ERAD2B, no gene assigned.
- KLMA_70152_OG_M1_M9_misf_G3 → KLMA_70152_OG_M1_M9_misf_G4 in the endoplasmic reticulum. KLMA 70152 OG M1 M9 GPImisfoldII, no gene assigned.
- KLMA_70152_OG_M1_M9_misf_G4 → KLMA_70152_OG_M1_M9_misf_G5 in the endoplasmic reticulum. KLMA_70152_OG_M1_M9_Survaliancecplx formation of misfoled protein_Yos9p_Hrd3p_Hrd1p_Usa1p_Der1p, no gene assigned.
- KLMA 70152 misfolding → KLMA 70152 subunit in the cytoplasm. KLMA_70152_degradation_misfolding_c, no gene assigned.
- 578 ATP + 578 H2O + KLMA 70152 subunit → 578 H+ + 578 ADP + 578 phosphate + 27 L-glycine + 51 L-serine + 14 L-glutamate + 14 L-glutamine + 12 L-aspartate + 30 L-alanine + 14 L-asparagine + 10 L-arginine + 25 L-threonine + 12 L-cysteine + 3 L-tryptophan + 10 L-methionine + 57 L-leucine + 36 L-valine + 41 L-isoleucine + 14 L-lysine + 19 L-proline + 15 L-histidine + 27 L-phenylalanine + 15 L-tyrosine in the cytoplasm. r_KLMA_70152_subunit_degradation, no gene assigned.
- KLMA_70152_OG_M1_M9_misf → KLMA_70152_OG_M1_M9_misf2 in the endoplasmic reticulum. KLMA 70152 OG M1 M9 cycle accumulation, no gene assigned.
- GDP-alpha-D-mannose[Golgi] + KLMA 70152 OG M1 M8[Golgi] → GDP[Golgi] + KLMA 70152 OG M1 M8 GNG G1[Golgi] in the Golgi. KLMA 70152 OG M1 M8 GLNG Golgi N linked glycosylation I sec Och1p complex, no gene assigned.
- GDP-alpha-D-mannose[Golgi] + KLMA 70152 OG M1 M8 GNG G1[Golgi] → GDP[Golgi] + KLMA 70152 OG M1 M8 GNG G2[Golgi] in the Golgi. KLMA 70152 OG M1 M8 GLNG Golgi N linked glycosylation II sec MPOLI complex, no gene assigned.
- 7.8 GDP-alpha-D-mannose[Golgi] + KLMA 70152 OG M1 M8 GNG G2[Golgi] → 7.8 GDP[Golgi] + KLMA 70152 OG M1 M8 GNG G3[Golgi] in the Golgi. KLMA 70152 OG M1 M8 GLNG Golgi N linked glycosylation III sec MPoLII complex, no gene assigned.
- GDP-alpha-D-mannose[Golgi] + KLMA 70152 OG M1 M8 GNG G3[Golgi] → GDP[Golgi] + KLMA 70152 OG M1 M8 GNG G4[Golgi] in the Golgi. KLMA 70152 OG M1 M8 GLNG Golgi N linked glycosylation II sec Mnn1p Mnn2p Mnn5p complex, no gene assigned.
- 3 GDP-alpha-D-mannose[Golgi] + KLMA 70152 OG M1 M8 GNG G4[Golgi] → 3 GDP[Golgi] + KLMA 70152 OG M1 M8 GNG G4 GOG G1[Golgi] in the Golgi. KLMA 70152 OG M1 M8 GNG G4 GLOG Golgi O linked manosylation I sec Kre2p ktr1p ktr3p complex, no gene assigned.
- 2 GDP-alpha-D-mannose[Golgi] + KLMA 70152 OG M1 M8 GNG G4 GOG G1[Golgi] → 2 GDP[Golgi] + KLMA 70152 OG M1 M8 GNG G4 GOG G2[Golgi] in the Golgi. KLMA 70152 OG M1 M8 GNG G4 GLOG Golgi O linked manosylation II sec Mnn1p complex, no gene assigned.
- KLMA 70152 OG M1 M8 GNG G4 GOG G2[Golgi] → KLMA 70152 OG M1 M8 GNG G4 GOG G2 mature[Golgi] in the Golgi. KLMA_70152_OG_M1_M8_GNG_G4_GOG_G2 Mature, no gene assigned.
- KLMA 70175 peptide → KLMA 70175 folding in the mitochondrion. KLMA_70175 folding into m, no gene assigned.
- KLMA 70175 folding → KLMA 70175 misfolding in the mitochondrion. KLMA_70175 Misfolding, no gene assigned.
- KLMA 70175 misfolding → KLMA 70175 subunit in the mitochondrion. KLMA_70175 Misfolding, no gene assigned.
- KLMA 70184 peptide → KLMA 70184 folding in the mitochondrion. KLMA_70184 folding into m, no gene assigned.
- KLMA 70184 folding → KLMA 70184 misfolding in the mitochondrion. KLMA_70184 Misfolding, no gene assigned.
- KLMA 70184 misfolding → KLMA 70184 subunit in the mitochondrion. KLMA_70184 Misfolding, no gene assigned.
- KLMA_70185_M9_misf → KLMA_70185_M9_misf_G1 in the endoplasmic reticulum. KLMA 70185 M9 ERAD2B, no gene assigned.
- KLMA_70185_M9_misf_G3 → KLMA_70185_M9_misf_G4 in the endoplasmic reticulum. KLMA 70185 M9 GPImisfoldII, no gene assigned.
- KLMA_70185_M9_misf_G4 → KLMA_70185_M9_misf_G5 in the endoplasmic reticulum. KLMA 70185 M9 sec Cue1p Ubc6p Ubc7p Hrd1p Hrd3p Der1p complex, no gene assigned.
- KLMA_70185_M9_misf_G4 → KLMA_70185_M9_misf_G5 in the endoplasmic reticulum. KLMA 70185 M9 ERADM2 sec Cue1p Ubc6p Ubc7p Doa10p complex, no gene assigned.
- KLMA 70185 misfolding → KLMA 70185 subunit in the cytoplasm. KLMA_70185_degradation_misfolding_c, no gene assigned.
- 275 ATP + 275 H2O + KLMA 70185 subunit → 275 H+ + 275 ADP + 275 phosphate + 10 L-glycine + 15 L-serine + 7 L-glutamate + 4 L-glutamine + 2 L-aspartate + 10 L-alanine + 12 L-asparagine + 8 L-arginine + 13 L-threonine + 6 L-cysteine + 7 L-tryptophan + 4 L-methionine + 27 L-leucine + 13 L-valine + 14 L-isoleucine + 13 L-lysine + 4 L-proline + 10 L-histidine + 17 L-phenylalanine + 17 L-tyrosine in the cytoplasm. r_KLMA_70185_subunit_degradation, no gene assigned.
- KLMA_70185_M9_misf → KLMA_70185_M9_misf2 in the endoplasmic reticulum. KLMA 70185 M9 cycle accumulation, no gene assigned.
- GDP-alpha-D-mannose[Golgi] + KLMA 70185 M8[Golgi] → GDP[Golgi] + KLMA 70185 M8 GNG G1[Golgi] in the Golgi. KLMA 70185 M8 GLNG Golgi N linked glycosylation I sec Och1p complex, no gene assigned.
- GDP-alpha-D-mannose[Golgi] + KLMA 70185 M8 GNG G1[Golgi] → GDP[Golgi] + KLMA 70185 M8 GNG G2[Golgi] in the Golgi. KLMA 70185 M8 GLNG Golgi N linked glycosylation II sec MPOLI complex, no gene assigned.
- 7.8 GDP-alpha-D-mannose[Golgi] + KLMA 70185 M8 GNG G2[Golgi] → 7.8 GDP[Golgi] + KLMA 70185 M8 GNG G3[Golgi] in the Golgi. KLMA 70185 M8 GLNG Golgi N linked glycosylation III sec MPoLII complex, no gene assigned.
- GDP-alpha-D-mannose[Golgi] + KLMA 70185 M8 GNG G3[Golgi] → GDP[Golgi] + KLMA 70185 M8 GNG G4[Golgi] in the Golgi. KLMA 70185 M8 GLNG Golgi N linked glycosylation II sec Mnn1p Mnn2p Mnn5p complex, no gene assigned.
- KLMA 70185 M8 GNG G4[Golgi] → KLMA 70185 M8 GNG G4 mature[Golgi] in the Golgi. KLMA_70185_M8_GNG_G4 Mature, no gene assigned.
- KLMA_70186_misf → KLMA_70186_misf_G1 in the endoplasmic reticulum. KLMA_70186_ERAD2B, no gene assigned.
- KLMA_70186_misf_G1 → KLMA_70186_misf_G2 in the endoplasmic reticulum. KLMA_70186_ER no real function3, no gene assigned.
- KLMA_70186_misf_G2 → KLMA_70186_misf_G3 in the endoplasmic reticulum. KLMA_70186_ER no real function4, no gene assigned.
- KLMA_70186_misf_G3 → KLMA_70186_misf_G4 in the endoplasmic reticulum. KLMA 70186 GPImisfoldII, no gene assigned.
- KLMA_70186_misf_G4 → KLMA_70186_misf_G5 in the endoplasmic reticulum. KLMA_70186_Survaliancecplx formation of misfoled protein_Yos9p_Hrd3p_Hrd1p_Usa1p_Der1p, no gene assigned.
- KLMA 70186 misf G6 → KLMA 70186 misfolding in the cytoplasm. KLMA 70186 ERAD sec Dsk2p Rad23p Uba1p complex, no gene assigned.
- KLMA 70186 misfolding → KLMA 70186 subunit in the cytoplasm. KLMA_70186_degradation_misfolding_c, no gene assigned.
- 674 ATP + 674 H2O + KLMA 70186 subunit → 674 H+ + 674 ADP + 674 phosphate + 48 L-glycine + 37 L-serine + 22 L-glutamate + 8 L-glutamine + 15 L-aspartate + 49 L-alanine + 25 L-asparagine + 15 L-arginine + 28 L-threonine + 14 L-cysteine + 14 L-tryptophan + 14 L-methionine + 47 L-leucine + 37 L-valine + 42 L-isoleucine + 20 L-lysine + 17 L-proline + 6 L-histidine + 40 L-phenylalanine + 22 L-tyrosine in the cytoplasm. r_KLMA_70186_subunit_degradation, no gene assigned.
- KLMA_70186_misf → KLMA_70186_misf2 in the endoplasmic reticulum. KLMA_70186_cycle_accumulation, no gene assigned.
- KLMA_70186[Golgi] → KLMA 70186 mature[Golgi] in the Golgi. KLMA_70186 Mature, no gene assigned.
- KLMA_70191_OG_M1_M9_misf → KLMA_70191_OG_M1_M9_misf_G1 in the endoplasmic reticulum. KLMA 70191 OG M1 M9 ERAD2B, no gene assigned.
- KLMA_70191_OG_M1_M9_misf_G3 → KLMA_70191_OG_M1_M9_misf_G4 in the endoplasmic reticulum. KLMA 70191 OG M1 M9 GPImisfoldII, no gene assigned.
- KLMA_70191_OG_M1_M9_misf_G4 → KLMA_70191_OG_M1_M9_misf_G5 in the endoplasmic reticulum. KLMA_70191_OG_M1_M9_Survaliancecplx formation of misfoled protein_Yos9p_Hrd3p_Hrd1p_Usa1p_Der1p, no gene assigned.
- KLMA 70191 misfolding → KLMA 70191 subunit in the cytoplasm. KLMA_70191_degradation_misfolding_c, no gene assigned.
- 1465 ATP + 1465 H2O + KLMA 70191 subunit → 1465 H+ + 1465 ADP + 1465 phosphate + 49 L-glycine + 102 L-serine + 61 L-glutamate + 39 L-glutamine + 64 L-aspartate + 59 L-alanine + 61 L-asparagine + 41 L-arginine + 87 L-threonine + 18 L-cysteine + 13 L-tryptophan + 32 L-methionine + 111 L-leucine + 89 L-valine + 76 L-isoleucine + 74 L-lysine + 37 L-proline + 21 L-histidine + 54 L-phenylalanine + 40 L-tyrosine in the cytoplasm. r_KLMA_70191_subunit_degradation, no gene assigned.
- KLMA_70191_OG_M1_M9_misf → KLMA_70191_OG_M1_M9_misf2 in the endoplasmic reticulum. KLMA 70191 OG M1 M9 cycle accumulation, no gene assigned.
- 10 GDP-alpha-D-mannose[Golgi] + KLMA 70191 OG M1 M8[Golgi] → 10 GDP[Golgi] + KLMA 70191 OG M1 M8 GNG G1[Golgi] in the Golgi. KLMA 70191 OG M1 M8 GLNG Golgi N linked glycosylation I sec Och1p complex, no gene assigned.
- 10 GDP-alpha-D-mannose[Golgi] + KLMA 70191 OG M1 M8 GNG G1[Golgi] → 10 GDP[Golgi] + KLMA 70191 OG M1 M8 GNG G2[Golgi] in the Golgi. KLMA 70191 OG M1 M8 GLNG Golgi N linked glycosylation II sec MPOLI complex, no gene assigned.
- 78 GDP-alpha-D-mannose[Golgi] + KLMA 70191 OG M1 M8 GNG G2[Golgi] → 78 GDP[Golgi] + KLMA 70191 OG M1 M8 GNG G3[Golgi] in the Golgi. KLMA 70191 OG M1 M8 GLNG Golgi N linked glycosylation III sec MPoLII complex, no gene assigned.
- 10 GDP-alpha-D-mannose[Golgi] + KLMA 70191 OG M1 M8 GNG G3[Golgi] → 10 GDP[Golgi] + KLMA 70191 OG M1 M8 GNG G4[Golgi] in the Golgi. KLMA 70191 OG M1 M8 GLNG Golgi N linked glycosylation II sec Mnn1p Mnn2p Mnn5p complex, no gene assigned.
- 3 GDP-alpha-D-mannose[Golgi] + KLMA 70191 OG M1 M8 GNG G4[Golgi] → 3 GDP[Golgi] + KLMA 70191 OG M1 M8 GNG G4 GOG G1[Golgi] in the Golgi. KLMA 70191 OG M1 M8 GNG G4 GLOG Golgi O linked manosylation I sec Kre2p ktr1p ktr3p complex, no gene assigned.
- 2 GDP-alpha-D-mannose[Golgi] + KLMA 70191 OG M1 M8 GNG G4 GOG G1[Golgi] → 2 GDP[Golgi] + KLMA 70191 OG M1 M8 GNG G4 GOG G2[Golgi] in the Golgi. KLMA 70191 OG M1 M8 GNG G4 GLOG Golgi O linked manosylation II sec Mnn1p complex, no gene assigned.
- KLMA 70191 OG M1 M8 GNG G4 GOG G2[Golgi] → KLMA 70191 OG M1 M8 GNG G4 GOG G2 mature[Golgi] in the Golgi. KLMA_70191_OG_M1_M8_GNG_G4_GOG_G2 Mature, no gene assigned.
- KLMA_70199_OG_M1_M9_misf → KLMA_70199_OG_M1_M9_misf_G1 in the endoplasmic reticulum. KLMA 70199 OG M1 M9 ERAD2B, no gene assigned.
- KLMA_70199_OG_M1_M9_misf_G3 → KLMA_70199_OG_M1_M9_misf_G4 in the endoplasmic reticulum. KLMA 70199 OG M1 M9 GPImisfoldII, no gene assigned.
- KLMA_70199_OG_M1_M9_misf_G4 → KLMA_70199_OG_M1_M9_misf_G5 in the endoplasmic reticulum. KLMA 70199 OG M1 M9 sec Cue1p Ubc6p Ubc7p Hrd1p Hrd3p Der1p complex, no gene assigned.
- KLMA_70199_OG_M1_M9_misf_G4 → KLMA_70199_OG_M1_M9_misf_G5 in the endoplasmic reticulum. KLMA 70199 OG M1 M9 ERADM2 sec Cue1p Ubc6p Ubc7p Doa10p complex, no gene assigned.
- KLMA 70199 misfolding → KLMA 70199 subunit in the cytoplasm. KLMA_70199_degradation_misfolding_c, no gene assigned.
- 672 ATP + 672 H2O + KLMA 70199 subunit → 672 H+ + 672 ADP + 672 phosphate + 28 L-glycine + 38 L-serine + 16 L-glutamate + 13 L-glutamine + 22 L-aspartate + 36 L-alanine + 25 L-asparagine + 13 L-arginine + 45 L-threonine + 2 L-cysteine + 10 L-tryptophan + 13 L-methionine + 62 L-leucine + 35 L-valine + 35 L-isoleucine + 22 L-lysine + 26 L-proline + 9 L-histidine + 43 L-phenylalanine + 25 L-tyrosine in the cytoplasm. r_KLMA_70199_subunit_degradation, no gene assigned.
- KLMA_70199_OG_M1_M9_misf → KLMA_70199_OG_M1_M9_misf2 in the endoplasmic reticulum. KLMA 70199 OG M1 M9 cycle accumulation, no gene assigned.
- 5 GDP-alpha-D-mannose[Golgi] + KLMA 70199 OG M1 M8[Golgi] → 5 GDP[Golgi] + KLMA 70199 OG M1 M8 GNG G1[Golgi] in the Golgi. KLMA 70199 OG M1 M8 GLNG Golgi N linked glycosylation I sec Och1p complex, no gene assigned.
- 5 GDP-alpha-D-mannose[Golgi] + KLMA 70199 OG M1 M8 GNG G1[Golgi] → 5 GDP[Golgi] + KLMA 70199 OG M1 M8 GNG G2[Golgi] in the Golgi. KLMA 70199 OG M1 M8 GLNG Golgi N linked glycosylation II sec MPOLI complex, no gene assigned.
- 39 GDP-alpha-D-mannose[Golgi] + KLMA 70199 OG M1 M8 GNG G2[Golgi] → 39 GDP[Golgi] + KLMA 70199 OG M1 M8 GNG G3[Golgi] in the Golgi. KLMA 70199 OG M1 M8 GLNG Golgi N linked glycosylation III sec MPoLII complex, no gene assigned.
- 5 GDP-alpha-D-mannose[Golgi] + KLMA 70199 OG M1 M8 GNG G3[Golgi] → 5 GDP[Golgi] + KLMA 70199 OG M1 M8 GNG G4[Golgi] in the Golgi. KLMA 70199 OG M1 M8 GLNG Golgi N linked glycosylation II sec Mnn1p Mnn2p Mnn5p complex, no gene assigned.
- 3 GDP-alpha-D-mannose[Golgi] + KLMA 70199 OG M1 M8 GNG G4[Golgi] → 3 GDP[Golgi] + KLMA 70199 OG M1 M8 GNG G4 GOG G1[Golgi] in the Golgi. KLMA 70199 OG M1 M8 GNG G4 GLOG Golgi O linked manosylation I sec Kre2p ktr1p ktr3p complex, no gene assigned.
- 2 GDP-alpha-D-mannose[Golgi] + KLMA 70199 OG M1 M8 GNG G4 GOG G1[Golgi] → 2 GDP[Golgi] + KLMA 70199 OG M1 M8 GNG G4 GOG G2[Golgi] in the Golgi. KLMA 70199 OG M1 M8 GNG G4 GLOG Golgi O linked manosylation II sec Mnn1p complex, no gene assigned.
- KLMA 70199 OG M1 M8 GNG G4 GOG G2[Golgi] → KLMA 70199 OG M1 M8 GNG G4 GOG G2 mature[Golgi] in the Golgi. KLMA_70199_OG_M1_M8_GNG_G4_GOG_G2 Mature, no gene assigned.
- KLMA_70202_M9_misf → KLMA_70202_M9_misf_G1 in the endoplasmic reticulum. KLMA 70202 M9 ERAD2B, no gene assigned.
- KLMA_70202_M9_misf_G3 → KLMA_70202_M9_misf_G4 in the endoplasmic reticulum. KLMA 70202 M9 GPImisfoldII, no gene assigned.
- KLMA_70202_M9_misf_G4 → KLMA_70202_M9_misf_G5 in the endoplasmic reticulum. KLMA_70202_M9_Survaliancecplx formation of misfoled protein_Yos9p_Hrd3p_Hrd1p_Usa1p_Der1p, no gene assigned.
- KLMA 70202 misfolding → KLMA 70202 subunit in the cytoplasm. KLMA_70202_degradation_misfolding_c, no gene assigned.
- 211 ATP + 211 H2O + KLMA 70202 subunit → 211 H+ + 211 ADP + 211 phosphate + 7 L-glycine + 16 L-serine + 18 L-glutamate + 8 L-glutamine + 5 L-aspartate + 21 L-alanine + 7 L-asparagine + 7 L-arginine + 2 L-threonine + 4 L-methionine + 17 L-leucine + 8 L-valine + 7 L-isoleucine + 13 L-lysine + 10 L-proline + L-histidine + 6 L-phenylalanine + 7 L-tyrosine in the cytoplasm. r_KLMA_70202_subunit_degradation, no gene assigned.
- KLMA_70202_M9_misf → KLMA_70202_M9_misf2 in the endoplasmic reticulum. KLMA 70202 M9 cycle accumulation, no gene assigned.
- GDP-alpha-D-mannose[Golgi] + KLMA 70202 M8[Golgi] → GDP[Golgi] + KLMA 70202 M8 GNG G1[Golgi] in the Golgi. KLMA 70202 M8 GLNG Golgi N linked glycosylation I sec Och1p complex, no gene assigned.
- GDP-alpha-D-mannose[Golgi] + KLMA 70202 M8 GNG G1[Golgi] → GDP[Golgi] + KLMA 70202 M8 GNG G2[Golgi] in the Golgi. KLMA 70202 M8 GLNG Golgi N linked glycosylation II sec MPOLI complex, no gene assigned.
- 7.8 GDP-alpha-D-mannose[Golgi] + KLMA 70202 M8 GNG G2[Golgi] → 7.8 GDP[Golgi] + KLMA 70202 M8 GNG G3[Golgi] in the Golgi. KLMA 70202 M8 GLNG Golgi N linked glycosylation III sec MPoLII complex, no gene assigned.
- GDP-alpha-D-mannose[Golgi] + KLMA 70202 M8 GNG G3[Golgi] → GDP[Golgi] + KLMA 70202 M8 GNG G4[Golgi] in the Golgi. KLMA 70202 M8 GLNG Golgi N linked glycosylation II sec Mnn1p Mnn2p Mnn5p complex, no gene assigned.
- KLMA 70202 M8 GNG G4[Golgi] → KLMA 70202 M8 GNG G4 mature[Golgi] in the Golgi. KLMA_70202_M8_GNG_G4 Mature, no gene assigned.
- KLMA_70214_misf → KLMA_70214_misf_G1 in the endoplasmic reticulum. KLMA_70214_ERAD2B, no gene assigned.
- KLMA_70214_misf_G1 → KLMA_70214_misf_G2 in the endoplasmic reticulum. KLMA_70214_ER no real function3, no gene assigned.
- KLMA_70214_misf_G2 → KLMA_70214_misf_G3 in the endoplasmic reticulum. KLMA_70214_ER no real function4, no gene assigned.
- KLMA_70214_misf_G3 → KLMA_70214_misf_G4 in the endoplasmic reticulum. KLMA 70214 GPImisfoldII, no gene assigned.
- KLMA_70214_misf_G4 → KLMA_70214_misf_G5 in the endoplasmic reticulum. KLMA_70214_Survaliancecplx formation of misfoled protein_Yos9p_Hrd3p_Hrd1p_Usa1p_Der1p, no gene assigned.
- KLMA 70214 misf G6 → KLMA 70214 misfolding in the cytoplasm. KLMA 70214 ERAD sec Dsk2p Rad23p Uba1p complex, no gene assigned.
- KLMA 70214 misfolding → KLMA 70214 subunit in the cytoplasm. KLMA_70214_degradation_misfolding_c, no gene assigned.
- 742 ATP + 742 H2O + KLMA 70214 subunit → 742 H+ + 742 ADP + 742 phosphate + 43 L-glycine + 48 L-serine + 19 L-glutamate + 18 L-glutamine + 17 L-aspartate + 47 L-alanine + 21 L-asparagine + 18 L-arginine + 28 L-threonine + 19 L-cysteine + 9 L-tryptophan + 13 L-methionine + 62 L-leucine + 43 L-valine + 46 L-isoleucine + 23 L-lysine + 24 L-proline + 7 L-histidine + 40 L-phenylalanine + 27 L-tyrosine in the cytoplasm. r_KLMA_70214_subunit_degradation, no gene assigned.
- KLMA_70214_misf → KLMA_70214_misf2 in the endoplasmic reticulum. KLMA_70214_cycle_accumulation, no gene assigned.
- KLMA_70214[Golgi] → KLMA 70214 mature[Golgi] in the Golgi. KLMA_70214 Mature, no gene assigned.
- KLMA_70216_OG_M1_misf → KLMA_70216_OG_M1_misf_G1 in the endoplasmic reticulum. KLMA 70216 OG M1 ERAD2B, no gene assigned.
- KLMA_70216_OG_M1_misf_G1 → KLMA_70216_OG_M1_misf_G2 in the endoplasmic reticulum. KLMA_70216_OG_M1_ER no real function3, no gene assigned.
- KLMA_70216_OG_M1_misf_G2 → KLMA_70216_OG_M1_misf_G3 in the endoplasmic reticulum. KLMA_70216_OG_M1_ER no real function4, no gene assigned.
- KLMA_70216_OG_M1_misf_G3 → KLMA_70216_OG_M1_misf_G4 in the endoplasmic reticulum. KLMA 70216 OG M1 GPImisfoldII, no gene assigned.
- KLMA_70216_OG_M1_misf_G4 → KLMA_70216_OG_M1_misf_G5 in the endoplasmic reticulum. KLMA_70216_OG_M1_Survaliancecplx formation of misfoled protein_Yos9p_Hrd3p_Hrd1p_Usa1p_Der1p, no gene assigned.
- KLMA 70216 misfolding → KLMA 70216 subunit in the cytoplasm. KLMA_70216_degradation_misfolding_c, no gene assigned.
- 187 ATP + 187 H2O + KLMA 70216 subunit → 187 H+ + 187 ADP + 187 phosphate + 22 L-glycine + 14 L-serine + 3 L-glutamate + L-glutamine + 2 L-aspartate + 11 L-alanine + 2 L-asparagine + 3 L-arginine + 4 L-threonine + 5 L-cysteine + 7 L-methionine + 18 L-leucine + 14 L-valine + 16 L-isoleucine + 4 L-lysine + 4 L-proline + 2 L-histidine + 8 L-phenylalanine + 5 L-tyrosine in the cytoplasm. r_KLMA_70216_subunit_degradation, no gene assigned.
- KLMA_70216_OG_M1_misf → KLMA_70216_OG_M1_misf2 in the endoplasmic reticulum. KLMA 70216 OG M1 cycle accumulation, no gene assigned.
- 3 GDP-alpha-D-mannose[Golgi] + KLMA 70216 OG M1[Golgi] → 3 GDP[Golgi] + KLMA 70216 OG M1 GOG G1[Golgi] in the Golgi. KLMA 70216 OG M1 GLOG Golgi O linked manosylation I sec Kre2p ktr1p ktr3p complex, no gene assigned.
- 2 GDP-alpha-D-mannose[Golgi] + KLMA 70216 OG M1 GOG G1[Golgi] → 2 GDP[Golgi] + KLMA 70216 OG M1 GOG G2[Golgi] in the Golgi. KLMA 70216 OG M1 GLOG Golgi O linked manosylation II sec Mnn1p complex, no gene assigned.
- KLMA 70216 OG M1 GOG G2[Golgi] → KLMA 70216 OG M1 GOG G2 mature[Golgi] in the Golgi. KLMA_70216_OG_M1_GOG_G2 Mature, no gene assigned.
- KLMA_70218_GPI_G6_misf → KLMA_70218_GPI_G6_misf_G1 in the endoplasmic reticulum. KLMA 70218 GPI G6 ERAD2B, no gene assigned.
- KLMA_70218_GPI_G6_misf_G1 → KLMA_70218_GPI_G6_misf_G2 in the endoplasmic reticulum. KLMA_70218_GPI_G6_ER no real function3, no gene assigned.
- KLMA_70218_GPI_G6_misf_G2 → KLMA_70218_GPI_G6_misf_G3 in the endoplasmic reticulum. KLMA_70218_GPI_G6_ER no real function4, no gene assigned.
- KLMA_70218_GPI_G6_misf_G4 → KLMA_70218_GPI_G6_misf_G5 in the endoplasmic reticulum. KLMA_70218_GPI_G6_Survaliancecplx formation of misfoled protein_Yos9p_Hrd3p_Hrd1p_Usa1p_Der1p, no gene assigned.
- KLMA 70218 GPI G6 misf G6 → KLMA 70218 misfolding in the cytoplasm. KLMA 70218 GPI G6 ERAD sec Dsk2p Rad23p Uba1p complex, no gene assigned.
- KLMA 70218 misfolding → KLMA 70218 subunit in the cytoplasm. KLMA_70218_degradation_misfolding_c, no gene assigned.
- 370 ATP + 370 H2O + KLMA 70218 subunit → 370 H+ + 370 ADP + 370 phosphate + 13 L-glycine + 10 L-serine + 27 L-glutamate + 35 L-glutamine + 14 L-aspartate + 30 L-alanine + 22 L-asparagine + 18 L-arginine + 8 L-threonine + L-cysteine + 7 L-methionine + 21 L-leucine + 22 L-valine + 21 L-isoleucine + 15 L-lysine + 4 L-proline + 5 L-histidine + 5 L-phenylalanine + 8 L-tyrosine in the cytoplasm. r_KLMA_70218_subunit_degradation, no gene assigned.
- KLMA_70218_GPI_G6_misf → KLMA_70218_GPI_G6_misf2 in the endoplasmic reticulum. KLMA 70218 GPI G6 cycle accumulation, no gene assigned.
- KLMA 70218 GPI G6[Golgi] → KLMA 70218 GPI G6 mature[Golgi] in the Golgi. KLMA_70218_GPI_G6 Mature, no gene assigned.
- KLMA_70223_M9_misf → KLMA_70223_M9_misf_G1 in the endoplasmic reticulum. KLMA 70223 M9 ERAD2B, no gene assigned.
- KLMA_70223_M9_misf_G3 → KLMA_70223_M9_misf_G4 in the endoplasmic reticulum. KLMA 70223 M9 GPImisfoldII, no gene assigned.
- KLMA_70223_M9_misf_G4 → KLMA_70223_M9_misf_G5 in the endoplasmic reticulum. KLMA 70223 M9 sec Cue1p Ubc6p Ubc7p Hrd1p Hrd3p Der1p complex, no gene assigned.
- KLMA_70223_M9_misf_G4 → KLMA_70223_M9_misf_G5 in the endoplasmic reticulum. KLMA 70223 M9 ERADM2 sec Cue1p Ubc6p Ubc7p Doa10p complex, no gene assigned.
- KLMA 70223 misfolding → KLMA 70223 subunit in the cytoplasm. KLMA_70223_degradation_misfolding_c, no gene assigned.
- 382 ATP + 382 H2O + KLMA 70223 subunit → 382 H+ + 382 ADP + 382 phosphate + 19 L-glycine + 22 L-serine + 20 L-glutamate + 3 L-glutamine + 21 L-aspartate + 17 L-alanine + 12 L-asparagine + 16 L-arginine + 13 L-threonine + 2 L-cysteine + 3 L-tryptophan + 9 L-methionine + 31 L-leucine + 24 L-valine + 23 L-isoleucine + 24 L-lysine + 7 L-proline + 8 L-histidine + 13 L-phenylalanine + 8 L-tyrosine in the cytoplasm. r_KLMA_70223_subunit_degradation, no gene assigned.
- KLMA_70223_M9_misf → KLMA_70223_M9_misf2 in the endoplasmic reticulum. KLMA 70223 M9 cycle accumulation, no gene assigned.
- 2 GDP-alpha-D-mannose[Golgi] + KLMA 70223 M8[Golgi] → 2 GDP[Golgi] + KLMA 70223 M8 GNG G1[Golgi] in the Golgi. KLMA 70223 M8 GLNG Golgi N linked glycosylation I sec Och1p complex, no gene assigned.
- 2 GDP-alpha-D-mannose[Golgi] + KLMA 70223 M8 GNG G1[Golgi] → 2 GDP[Golgi] + KLMA 70223 M8 GNG G2[Golgi] in the Golgi. KLMA 70223 M8 GLNG Golgi N linked glycosylation II sec MPOLI complex, no gene assigned.
- 15.6 GDP-alpha-D-mannose[Golgi] + KLMA 70223 M8 GNG G2[Golgi] → 15.6 GDP[Golgi] + KLMA 70223 M8 GNG G3[Golgi] in the Golgi. KLMA 70223 M8 GLNG Golgi N linked glycosylation III sec MPoLII complex, no gene assigned.
- 2 GDP-alpha-D-mannose[Golgi] + KLMA 70223 M8 GNG G3[Golgi] → 2 GDP[Golgi] + KLMA 70223 M8 GNG G4[Golgi] in the Golgi. KLMA 70223 M8 GLNG Golgi N linked glycosylation II sec Mnn1p Mnn2p Mnn5p complex, no gene assigned.
- KLMA 70223 M8 GNG G4[Golgi] → KLMA 70223 M8 GNG G4 mature[Golgi] in the Golgi. KLMA_70223_M8_GNG_G4 Mature, no gene assigned.
- KLMA_70223_mature → KLMA_70223_folding in the endoplasmic reticulum. KLMA_70223_M8_GNG_G4_mature_GLER3_final demand, no gene assigned.
- KLMA_70251_OG_M1_misf → KLMA_70251_OG_M1_misf_G1 in the endoplasmic reticulum. KLMA 70251 OG M1 ERAD2B, no gene assigned.
- KLMA_70251_OG_M1_misf_G1 → KLMA_70251_OG_M1_misf_G2 in the endoplasmic reticulum. KLMA_70251_OG_M1_ER no real function3, no gene assigned.
- KLMA_70251_OG_M1_misf_G2 → KLMA_70251_OG_M1_misf_G3 in the endoplasmic reticulum. KLMA_70251_OG_M1_ER no real function4, no gene assigned.
- KLMA_70251_OG_M1_misf_G3 → KLMA_70251_OG_M1_misf_G4 in the endoplasmic reticulum. KLMA 70251 OG M1 GPImisfoldII, no gene assigned.
- KLMA_70251_OG_M1_misf_G4 → KLMA_70251_OG_M1_misf_G5 in the endoplasmic reticulum. KLMA 70251 OG M1 sec Cue1p Ubc6p Ubc7p Hrd1p Hrd3p Der1p complex, no gene assigned.
- KLMA_70251_OG_M1_misf_G4 → KLMA_70251_OG_M1_misf_G5 in the endoplasmic reticulum. KLMA 70251 OG M1 ERADM2 sec Cue1p Ubc6p Ubc7p Doa10p complex, no gene assigned.
- KLMA 70251 misfolding → KLMA 70251 subunit in the cytoplasm. KLMA_70251_degradation_misfolding_c, no gene assigned.
- 692 ATP + 692 H2O + KLMA 70251 subunit → 692 H+ + 692 ADP + 692 phosphate + 46 L-glycine + 25 L-serine + 42 L-glutamate + 15 L-glutamine + 37 L-aspartate + 31 L-alanine + 20 L-asparagine + 19 L-arginine + 35 L-threonine + 3 L-cysteine + 12 L-tryptophan + 14 L-methionine + 47 L-leucine + 17 L-valine + 33 L-isoleucine + 37 L-lysine + 33 L-proline + 13 L-histidine + 27 L-phenylalanine + 28 L-tyrosine in the cytoplasm. r_KLMA_70251_subunit_degradation, no gene assigned.
- KLMA_70251_OG_M1_misf → KLMA_70251_OG_M1_misf2 in the endoplasmic reticulum. KLMA 70251 OG M1 cycle accumulation, no gene assigned.
- 3 GDP-alpha-D-mannose[Golgi] + KLMA 70251 OG M1[Golgi] → 3 GDP[Golgi] + KLMA 70251 OG M1 GOG G1[Golgi] in the Golgi. KLMA 70251 OG M1 GLOG Golgi O linked manosylation I sec Kre2p ktr1p ktr3p complex, no gene assigned.